model_glucose_galactose (bioasp/seed2lp): Glycerophospholipid metabolism (part 1 of 2)
Organism: Escherichia coli str. K-12 substr. MG1655
248 reactions and 26 genes.
The model file names no subsystems; reactions are grouped by the subsystem or pathway that their identifiers have in BiGG, VMH, KEGG or MetaCyc, so a group may be only a fragment of its pathway.

1. Acyl-(acyl carrier protein):phosphate acyltransferase (C12:0)
   Dodecanoyl-ACP (n-C12:0ACP) + H+ + Phosphate → Acyl carrier protein + Dodecanoly-phosphate (n-C12:0)  (cytosol)
   Genes: acpP and plsX

2. Acyl-phosphate:glycerol-3-phosphate acyltransferase (C12:0)
   Dodecanoly-phosphate (n-C12:0) + Glycerol 3-phosphate → 1-dodecanoyl-sn-glycerol 3-phosphate + H+ + Phosphate  (cytosol)
   Genes: plsY

3. 1-tetradecanoyl-sn-glycerol 3-phosphate O-acyltransferase (n-C12:0), EC 2.3.1.51
   1-dodecanoyl-sn-glycerol 3-phosphate + Dodecanoyl-ACP (n-C12:0ACP) → Acyl carrier protein + 1,2-didodecanoyl-sn-glycerol 3-phosphate  (cytosol)
   Genes: plsC

4. CDP-diacylglycerol synthetase (n-C12:0), EC 2.7.7.41
   CTP + H+ + 1,2-didodecanoyl-sn-glycerol 3-phosphate → CDP-1,2-didodecanoylglycerol + Diphosphate  (cytosol)
   Genes: cdsA

5. CDP-Diacylglycerol pyrophostatase (n-C12:0), EC 3.6.1.26
   CDP-1,2-didodecanoylglycerol + H2O → CMP + 2 H+ + 1,2-didodecanoyl-sn-glycerol 3-phosphate  (cytosol)
   Genes: cdh

6. Phosphatidate phosphatase (n-C12:0)
   H2O + 1,2-didodecanoyl-sn-glycerol 3-phosphate → 1,2-Diacyl-sn-glycerol (didodecanoyl, n-C12:0) + Phosphate  (cytosol)
   Genes: pgpB

7. Diacylglycerol kinase (n-C12:0)
   1,2-Diacyl-sn-glycerol (didodecanoyl, n-C12:0) + ATP → ADP + H+ + 1,2-didodecanoyl-sn-glycerol 3-phosphate  (cytosol)
   Genes: dgkA

8. Phosphatidylglycerol synthase (n-C12:0), EC 2.7.8.5
   CDP-1,2-didodecanoylglycerol + Glycerol 3-phosphate → CMP + H+ + Phosphatidylglycerophosphate (didodecanoyl, n-C12:0)  (cytosol)
   Genes: pgsA

9. Phosphatidylglycerol phosphate phosphatase (n-C14:0), EC 3.1.3.27
   H2O + Phosphatidylglycerophosphate (didodecanoyl, n-C12:0) → Phosphatidylglycerol (didodecanoyl, n-C12:0) + Phosphate  (cytosol)
   Genes: pgpB or pgpA

10. Lysophospholipase L2 (acyltransferase, 2-acyl-glycerophosphoethanolamine, n-C12:0)
   2-Acyl-sn-glycero-3-phosphoethanolamine (n-C12:0) + Phosphatidylglycerol (didodecanoyl, n-C12:0) → Acyl phosphatidylglycerol (n-C12:0) + Sn-Glycero-3-phosphoethanolamine  (cytosol)
   Genes: pldB

11. Glycerophosphodiester phosphodiesterase (Glycerophosphoethanolamine), EC 3.1.4.46, 3.1.4.2
   Sn-Glycero-3-phosphoethanolamine + H2O → Ethanolamine + Glycerol 3-phosphate + H+  (cytosol)
   Genes: ugpQ

12. Acyl-phosphate:glycerol-3-phosphate acyltransferase (C14:0)
   Glycerol 3-phosphate + Tetradecanoyl-phosphate (n-C14:0) → 1-tetradecanoyl-sn-glycerol 3-phosphate + H+ + Phosphate  (cytosol)
   Genes: plsY

13. 1-tetradecanoyl-sn-glycerol 3-phosphate O-acyltransferase (n-C14:0), EC 2.3.1.51
   1-tetradecanoyl-sn-glycerol 3-phosphate + Myristoyl-ACP (n-C14:0ACP) → Acyl carrier protein + 1,2-ditetradecanoyl-sn-glycerol 3-phosphate  (cytosol)
   Genes: plsC

14. CDP-diacylglycerol synthetase (n-C14:0), EC 2.7.7.41
   CTP + H+ + 1,2-ditetradecanoyl-sn-glycerol 3-phosphate → CDP-1,2-ditetradecanoylglycerol + Diphosphate  (cytosol)
   Genes: cdsA

15. CDP-Diacylglycerol pyrophostatase (n-C14:0), EC 3.6.1.26
   CDP-1,2-ditetradecanoylglycerol + H2O → CMP + 2 H+ + 1,2-ditetradecanoyl-sn-glycerol 3-phosphate  (cytosol)
   Genes: cdh

16. Phosphatidate phosphatase (n-C14:0)
   H2O + 1,2-ditetradecanoyl-sn-glycerol 3-phosphate → 1,2-Diacyl-sn-glycerol (ditetradecanoyl, n-C14:0) + Phosphate  (cytosol)
   Genes: pgpB

17. Diacylglycerol kinase (n-C14:0)
   1,2-Diacyl-sn-glycerol (ditetradecanoyl, n-C14:0) + ATP → ADP + H+ + 1,2-ditetradecanoyl-sn-glycerol 3-phosphate  (cytosol)
   Genes: dgkA

18. Phosphatidylglycerol synthase (n-C14:0)
   CDP-1,2-ditetradecanoylglycerol + Glycerol 3-phosphate → CMP + H+ + Phosphatidylglycerophosphate (ditetradecanoyl, n-C14:0)  (cytosol)
   Genes: pgsA

19. Phosphatidylglycerol phosphate phosphatase (n-C14:0)
   H2O + Phosphatidylglycerophosphate (ditetradecanoyl, n-C14:0) → Phosphatidylglycerol (ditetradecanoyl, n-C14:0) + Phosphate  (cytosol)
   Genes: pgpB or pgpA

20. Lysophospholipase L2 (acyltransferase, 2-acyl-glycerophosphoethanolamine, n-C14:0)
   2-Acyl-sn-glycero-3-phosphoethanolamine (n-C14:0) + Phosphatidylglycerol (ditetradecanoyl, n-C14:0) → Acyl phosphatidylglycerol (n-C14:0) + Sn-Glycero-3-phosphoethanolamine  (cytosol)
   Genes: pldB

21. Lysophospholipase L2 (acyltransferase, 2-acyl-glycerophosphoglycerol, n-C14:0)
   2-Acyl-sn-glycero-3-phosphoglycerol (n-C14:0) + Phosphatidylglycerol (ditetradecanoyl, n-C14:0) → Acyl phosphatidylglycerol (n-C14:0) + Glycerophosphoglycerol  (cytosol)
   Genes: pldB

22. Glycerophosphodiester phosphodiesterase (Glycerophosphoglycerol), EC 3.1.4.46
   Glycerophosphoglycerol + H2O → Glycerol 3-phosphate + Glycerol + H+  (cytosol)
   Genes: ugpQ

23. Acyl-phosphate:glycerol-3-phosphate acyltransferase (C14:1)
   Glycerol 3-phosphate + Tetradecanoyl-phosphate (n-C14:1) → 1-tetradec-7-enoyl-sn-glycerol 3-phosphate + H+ + Phosphate  (cytosol)
   Genes: plsY

24. 1-tetradec-7-enoyl-sn-glycerol 3-phosphate O-acyltransferase (n-C14:1), EC 2.3.1.51
   1-tetradec-7-enoyl-sn-glycerol 3-phosphate + Cis-tetradec-7-enoyl-[acyl-carrier protein] (n-C14:1) → Acyl carrier protein + 1,2-ditetradec-7-enoyl-sn-glycerol 3-phosphate  (cytosol)
   Genes: plsC

25. CDP-diacylglycerol synthetase (n-C14:1), EC 2.7.7.41
   CTP + H+ + 1,2-ditetradec-7-enoyl-sn-glycerol 3-phosphate → CDP-1,2-ditetradec-7-enoylglycerol + Diphosphate  (cytosol)
   Genes: cdsA

26. CDP-Diacylglycerol pyrophostatase (n-C14:1), EC 3.6.1.26
   CDP-1,2-ditetradec-7-enoylglycerol + H2O → CMP + 2 H+ + 1,2-ditetradec-7-enoyl-sn-glycerol 3-phosphate  (cytosol)
   Genes: cdh

27. Phosphatidate phosphatase (n-C14:1)
   H2O + 1,2-ditetradec-7-enoyl-sn-glycerol 3-phosphate → 1,2-Diacyl-sn-glycerol (ditetradec-7-enoyl, n-C14:1) + Phosphate  (cytosol)
   Genes: pgpB

28. Diacylglycerol kinase (n-C14:1)
   1,2-Diacyl-sn-glycerol (ditetradec-7-enoyl, n-C14:1) + ATP → ADP + H+ + 1,2-ditetradec-7-enoyl-sn-glycerol 3-phosphate  (cytosol)
   Genes: dgkA

29. Phosphatidylglycerol synthase (n-C14:1)
   CDP-1,2-ditetradec-7-enoylglycerol + Glycerol 3-phosphate → CMP + H+ + Phosphatidylglycerophosphate (ditetradec-7-enoyl, n-C14:1)  (cytosol)
   Genes: pgsA

30. Phosphatidylglycerol phosphate phosphatase (n-C14:1)
   H2O + Phosphatidylglycerophosphate (ditetradec-7-enoyl, n-C14:1) → Phosphatidylglycerol (ditetradec-7-enoyl, n-C14:1) + Phosphate  (cytosol)
   Genes: pgpB or pgpA

31. Lysophospholipase L2 (acyltransferase, 2-acyl-glycerophosphoethanolamine, n-C14:1)
   2-Acyl-sn-glycero-3-phosphoethanolamine (n-C14:1) + Phosphatidylglycerol (ditetradec-7-enoyl, n-C14:1) → Acyl phosphatidylglycerol (n-C14:1) + Sn-Glycero-3-phosphoethanolamine  (cytosol)
   Genes: pldB

32. Lysophospholipase L2 (acyltransferase, 2-acyl-glycerophosphoglycerol, n-C14:1)
   2-Acyl-sn-glycero-3-phosphoglycerol (n-C14:1) + Phosphatidylglycerol (ditetradec-7-enoyl, n-C14:1) → Acyl phosphatidylglycerol (n-C14:1) + Glycerophosphoglycerol  (cytosol)
   Genes: pldB

33. Phosphatidylserine syntase (n-C14:1)
   CDP-1,2-ditetradec-7-enoylglycerol + L-Serine → CMP + H+ + Phosphatidylserine (ditetradec-7-enoyl, n-C14:1)  (cytosol)
   Genes: pssA

34. Phosphatidylserine decarboxylase (n-C14:1)
   H+ + Phosphatidylserine (ditetradec-7-enoyl, n-C14:1) → CO2 + Phosphatidylethanolamine (ditetradec-7-enoyl, n-C14:1)  (cytosol)
   Genes: psd

35. Acyl-phosphate:glycerol-3-phosphate acyltransferase (C16:0)
   Glycerol 3-phosphate + Hexadecanoyl-phosphate (n-C16:0) → 1-hexadecanoyl-sn-glycerol 3-phosphate + H+ + Phosphate  (cytosol)
   Genes: plsY

36. 1-hexadecanoyl-sn-glycerol 3-phosphate O-acyltransferase (n-C16:0), EC 2.3.1.51
   1-hexadecanoyl-sn-glycerol 3-phosphate + Palmitoyl-ACP (n-C16:0ACP) → Acyl carrier protein + 1,2-dihexadecanoyl-sn-glycerol 3-phosphate  (cytosol)
   Genes: plsC

37. CDP-diacylglycerol synthetase (n-C16:0), EC 2.7.7.41
   CTP + H+ + 1,2-dihexadecanoyl-sn-glycerol 3-phosphate → CDP-1,2-dihexadecanoylglycerol + Diphosphate  (cytosol)
   Genes: cdsA

38. CDP-Diacylglycerol pyrophostatase (n-C16:0), EC 3.6.1.26
   CDP-1,2-dihexadecanoylglycerol + H2O → CMP + 2 H+ + 1,2-dihexadecanoyl-sn-glycerol 3-phosphate  (cytosol)
   Genes: cdh

39. Phosphatidate phosphatase (n-C16:0), EC 3.1.3.4
   H2O + 1,2-dihexadecanoyl-sn-glycerol 3-phosphate → 1,2-Diacyl-sn-glycerol (dihexadecanoyl, n-C16:0) + Phosphate  (cytosol)
   Genes: pgpB

40. Diacylglycerol kinase (n-C16:0), EC 2.7.1.107
   1,2-Diacyl-sn-glycerol (dihexadecanoyl, n-C16:0) + ATP → ADP + H+ + 1,2-dihexadecanoyl-sn-glycerol 3-phosphate  (cytosol)
   Genes: dgkA

41. Phosphatidylglycerol synthase (n-C16:0), EC 2.7.8.5
   CDP-1,2-dihexadecanoylglycerol + Glycerol 3-phosphate → CMP + H+ + Phosphatidylglycerophosphate (dihexadecanoyl, n-C16:0)  (cytosol)
   Genes: pgsA

42. Phosphatidylglycerol phosphate phosphatase (n-C16:0), EC 3.1.3.27
   H2O + Phosphatidylglycerophosphate (dihexadecanoyl, n-C16:0) → Phosphatidylglycerol (dihexadecanoyl, n-C16:0) + Phosphate  (cytosol)
   Genes: pgpA or pgpB

43. Lysophospholipase L2 (acyltransferase, 2-acyl-glycerophosphoethanolamine, n-C16:0)
   2-Acyl-sn-glycero-3-phosphoethanolamine (n-C16:0) + Phosphatidylglycerol (dihexadecanoyl, n-C16:0) → Acyl phosphatidylglycerol (n-C16:0) + Sn-Glycero-3-phosphoethanolamine  (cytosol)
   Genes: pldB

44. Lysophospholipase L2 (acyltransferase, 2-acyl-glycerophosphoglycerol, n-C16:0)
   2-Acyl-sn-glycero-3-phosphoglycerol (n-C16:0) + Phosphatidylglycerol (dihexadecanoyl, n-C16:0) → Acyl phosphatidylglycerol (n-C16:0) + Glycerophosphoglycerol  (cytosol)
   Genes: pldB

45. Phosphatidylserine syntase (n-C16:0), EC 2.7.8.8
   CDP-1,2-dihexadecanoylglycerol + L-Serine → CMP + H+ + Phosphatidylserine (dihexadecanoyl, n-C16:0)  (cytosol)
   Genes: pssA

46. Phosphatidylserine decarboxylase (n-C16:0), EC 4.1.1.65
   H+ + Phosphatidylserine (dihexadecanoyl, n-C16:0) → CO2 + Phosphatidylethanolamine (dihexadecanoyl, n-C16:0)  (cytosol)
   Genes: psd

47. Acyl-phosphate:glycerol-3-phosphate acyltransferase (C16:1)
   Glycerol 3-phosphate + Hexadecanoyl-phosphate (n-C16:1) → 1-hexadec-9-enoyl-sn-glycerol 3-phosphate + H+ + Phosphate  (cytosol)
   Genes: plsY

48. 1-hexadec-7-enoyl-sn-glycerol 3-phosphate O-acyltransferase (n-C16:1), EC 2.3.1.51
   1-hexadec-9-enoyl-sn-glycerol 3-phosphate + Cis-hexadec-9-enoyl-[acyl-carrier protein] (n-C16:1) → Acyl carrier protein + 1,2-dihexadec-9-enoyl-sn-glycerol 3-phosphate  (cytosol)
   Genes: plsC

49. CDP-diacylglycerol synthetase (n-C16:1), EC 2.7.7.41
   CTP + H+ + 1,2-dihexadec-9-enoyl-sn-glycerol 3-phosphate → CDP-1,2-dihexadec-9-enoylglycerol + Diphosphate  (cytosol)
   Genes: cdsA

50. CDP-Diacylglycerol pyrophostatase (n-C16:1), EC 3.6.1.26
   CDP-1,2-dihexadec-9-enoylglycerol + H2O → CMP + 2 H+ + 1,2-dihexadec-9-enoyl-sn-glycerol 3-phosphate  (cytosol)
   Genes: cdh

51. Phosphatidate phosphatase (n-C16:1)
   H2O + 1,2-dihexadec-9-enoyl-sn-glycerol 3-phosphate → 1,2-Diacyl-sn-glycerol (dihexadec-9-enoyl, n-C16:1) + Phosphate  (cytosol)
   Genes: pgpB

52. Diacylglycerol kinase (n-C16:1)
   1,2-Diacyl-sn-glycerol (dihexadec-9-enoyl, n-C16:1) + ATP → ADP + H+ + 1,2-dihexadec-9-enoyl-sn-glycerol 3-phosphate  (cytosol)
   Genes: dgkA

53. Phosphatidylglycerol synthase (n-C16:1), EC 2.7.8.5
   CDP-1,2-dihexadec-9-enoylglycerol + Glycerol 3-phosphate → CMP + H+ + Phosphatidylglycerophosphate (dihexadec-9-enoyl, n-C16:1)  (cytosol)
   Genes: pgsA

54. Phosphatidylglycerol phosphate phosphatase (n-C16:1), EC 3.1.3.27
   H2O + Phosphatidylglycerophosphate (dihexadec-9-enoyl, n-C16:1) → Phosphatidylglycerol (dihexadec-9-enoyl, n-C16:1) + Phosphate  (cytosol)
   Genes: pgpB or pgpA

55. Cyclopropane fatty acid synthase (Phosphatidylglycerol, n-C16:0), EC 2.1.1.79
   2 S-Adenosyl-L-methionine + Phosphatidylglycerol (dihexadec-9-enoyl, n-C16:1) → 2 S-Adenosyl-L-homocysteine + Cyclopropane phosphatidylglycerol (dihexadec-9,10-cyclo-anoyl, n-C16:0 cyclo) + 2 H+  (cytosol)
   Genes: cfa

56. Lysophospholipase L2 (acyltransferase, 2-acyl-glycerophosphoethanolamine, n-C16:1)
   2-Acyl-sn-glycero-3-phosphoethanolamine (n-C16:1) + Phosphatidylglycerol (dihexadec-9-enoyl, n-C16:1) → Acyl phosphatidylglycerol (n-C16:1) + Sn-Glycero-3-phosphoethanolamine  (cytosol)
   Genes: pldB

57. Lysophospholipase L2 (acyltransferase, 2-acyl-glycerophosphoglycerol, n-C16:1)
   2-Acyl-sn-glycero-3-phosphoglycerol (n-C16:1) + Phosphatidylglycerol (dihexadec-9-enoyl, n-C16:1) → Acyl phosphatidylglycerol (n-C16:1) + Glycerophosphoglycerol  (cytosol)
   Genes: pldB

58. Phosphatidylserine syntase (n-C16:1), EC 2.7.8.8
   CDP-1,2-dihexadec-9-enoylglycerol + L-Serine → CMP + H+ + Phosphatidylserine (dihexadec-9-enoyl, n-C16:1)  (cytosol)
   Genes: pssA

59. Phosphatidylserine decarboxylase (n-C16:1), EC 4.1.1.65
   H+ + Phosphatidylserine (dihexadec-9-enoyl, n-C16:1) → CO2 + Phosphatidylethanolamine (dihexadec-9enoyl, n-C16:1)  (cytosol)
   Genes: psd

60. Cyclopropane fatty acid synthase (Phosphatidylethanolamine, n-C16:0), EC 2.1.1.79
   2 S-Adenosyl-L-methionine + Phosphatidylethanolamine (dihexadec-9enoyl, n-C16:1) → 2 S-Adenosyl-L-homocysteine + Cyclopropane phosphatidylethanolamine (dihexadec-9,10-cyclo-anoyl, n-C16:0 cyclo) + 2 H+  (cytosol)
   Genes: cfa

61. Acyl-phosphate:glycerol-3-phosphate acyltransferase (C18:0)
   Glycerol 3-phosphate + Octadecanoyl-phosphate (n-C18:0) → 1-octadecanoyl-sn-glycerol 3-phosphate + H+ + Phosphate  (cytosol)
   Genes: plsY

62. 1-octadecanoyl-sn-glycerol 3-phosphate O-acyltransferase (n-C18:0), EC 2.3.1.51
   1-octadecanoyl-sn-glycerol 3-phosphate + Octadecanoyl-ACP (n-C18:0ACP) → Acyl carrier protein + 1,2-dioctadecanoyl-sn-glycerol 3-phosphate  (cytosol)
   Genes: plsC

63. CDP-diacylglycerol synthetase (n-C18:0), EC 2.7.7.41
   CTP + H+ + 1,2-dioctadecanoyl-sn-glycerol 3-phosphate → CDP-1,2-dioctadecanoylglycerol + Diphosphate  (cytosol)
   Genes: cdsA

64. CDP-Diacylglycerol pyrophostatase (n-C18:0), EC 3.6.1.26
   CDP-1,2-dioctadecanoylglycerol + H2O → CMP + 2 H+ + 1,2-dioctadecanoyl-sn-glycerol 3-phosphate  (cytosol)
   Genes: cdh

65. Phosphatidate phosphatase (n-C18:0)
   H2O + 1,2-dioctadecanoyl-sn-glycerol 3-phosphate → 1,2-Diacyl-sn-glycerol (dioctadecanoyl, n-C18:0) + Phosphate  (cytosol)
   Genes: pgpB

66. Diacylglycerol kinase (n-C18:0)
   1,2-Diacyl-sn-glycerol (dioctadecanoyl, n-C18:0) + ATP → ADP + H+ + 1,2-dioctadecanoyl-sn-glycerol 3-phosphate  (cytosol)
   Genes: dgkA

67. Phosphatidylglycerol synthase (n-C18:0), EC 2.7.8.5
   CDP-1,2-dioctadecanoylglycerol + Glycerol 3-phosphate → CMP + H+ + Phosphatidylglycerophosphate (dioctadecanoyl, n-C18:0)  (cytosol)
   Genes: pgsA

68. Phosphatidylglycerol phosphate phosphatase (n-C18:0), EC 3.1.3.27
   H2O + Phosphatidylglycerophosphate (dioctadecanoyl, n-C18:0) → Phosphatidylglycerol (dioctadecanoyl, n-C18:0) + Phosphate  (cytosol)
   Genes: pgpA or pgpB

69. Lysophospholipase L2 (acyltransferase, 2-acyl-glycerophosphoethanolamine, n-C18:0)
   2-Acyl-sn-glycero-3-phosphoethanolamine (n-C18:0) + Phosphatidylglycerol (dioctadecanoyl, n-C18:0) → Acyl phosphatidylglycerol (n-C18:0) + Sn-Glycero-3-phosphoethanolamine  (cytosol)
   Genes: pldB

70. Lysophospholipase L2 (acyltransferase, 2-acyl-glycerophosphoglycerol, n-C18:0)
   2-Acyl-sn-glycero-3-phosphoglycerol (n-C18:0) + Phosphatidylglycerol (dioctadecanoyl, n-C18:0) → Acyl phosphatidylglycerol (n-C18:0) + Glycerophosphoglycerol  (cytosol)
   Genes: pldB

71. Phosphatidylserine syntase (n-C18:0), EC 2.7.8.8
   CDP-1,2-dioctadecanoylglycerol + L-Serine → CMP + H+ + Phosphatidylserine (dioctadecanoyl, n-C18:0)  (cytosol)
   Genes: pssA

72. Phosphatidylserine decarboxylase (n-C18:0), EC 4.1.1.65
   H+ + Phosphatidylserine (dioctadecanoyl, n-C18:0) → CO2 + Phosphatidylethanolamine (dioctadecanoyl, n-C18:0)  (cytosol)
   Genes: psd

73. Acyl-phosphate:glycerol-3-phosphate acyltransferase (C18:1)
   Glycerol 3-phosphate + Octadecanoyl-phosphate (n-C18:1) → 1-octadec-11-enoyl-sn-glycerol 3-phosphate + H+ + Phosphate  (cytosol)
   Genes: plsY

74. 1-octadec-7-enoyl-sn-glycerol 3-phosphate O-acyltransferase (n-C18:1), EC 2.3.1.51
   1-octadec-11-enoyl-sn-glycerol 3-phosphate + Cis-octadec-11-enoyl-[acyl-carrier protein] (n-C18:1) → Acyl carrier protein + 1,2-dioctadec-11-enoyl-sn-glycerol 3-phosphate  (cytosol)
   Genes: plsC

75. CDP-diacylglycerol synthetase (n-C18:1), EC 2.7.7.41
   CTP + H+ + 1,2-dioctadec-11-enoyl-sn-glycerol 3-phosphate → CDP-1,2-dioctadec-11-enoylglycerol + Diphosphate  (cytosol)
   Genes: cdsA

76. CDP-Diacylglycerol pyrophostatase (n-C18:1), EC 3.6.1.26
   CDP-1,2-dioctadec-11-enoylglycerol + H2O → CMP + 2 H+ + 1,2-dioctadec-11-enoyl-sn-glycerol 3-phosphate  (cytosol)
   Genes: cdh

77. Phosphatidate phosphatase (n-C18:1)
   H2O + 1,2-dioctadec-11-enoyl-sn-glycerol 3-phosphate → 1,2-Diacyl-sn-glycerol (dioctadec-11-enoyl, n-C18:1) + Phosphate  (cytosol)
   Genes: pgpB

78. Diacylglycerol kinase (n-C18:1)
   1,2-Diacyl-sn-glycerol (dioctadec-11-enoyl, n-C18:1) + ATP → ADP + H+ + 1,2-dioctadec-11-enoyl-sn-glycerol 3-phosphate  (cytosol)
   Genes: dgkA

79. Phosphatidylglycerol synthase (n-C18:1), EC 2.7.8.5
   CDP-1,2-dioctadec-11-enoylglycerol + Glycerol 3-phosphate → CMP + H+ + Phosphatidylglycerophosphate (dioctadec-11-enoyl, n-C18:1)  (cytosol)
   Genes: pgsA

80. Phosphatidylglycerol phosphate phosphatase (n-C18:1), EC 3.1.3.27
   H2O + Phosphatidylglycerophosphate (dioctadec-11-enoyl, n-C18:1) → Phosphatidylglycerol (dioctadec-11-enoyl, n-C18:1) + Phosphate  (cytosol)
   Genes: pgpB or pgpA

81. Cyclopropane fatty acid synthase (Phosphatidylglycerol, n-C18:0), EC 2.1.1.79
   2 S-Adenosyl-L-methionine + Phosphatidylglycerol (dioctadec-11-enoyl, n-C18:1) → 2 S-Adenosyl-L-homocysteine + Cyclopropane phosphatidylglycerol (dioctadec-11,12-cyclo-anoyl, n-C18:0 cyclo) + 2 H+  (cytosol)
   Genes: cfa

82. Lysophospholipase L2 (acyltransferase, 2-acyl-glycerophosphoethanolamine, n-C18:1)
   2-Acyl-sn-glycero-3-phosphoethanolamine (n-C18:1) + Phosphatidylglycerol (dioctadec-11-enoyl, n-C18:1) → Acyl phosphatidylglycerol (n-C18:1) + Sn-Glycero-3-phosphoethanolamine  (cytosol)
   Genes: pldB

83. Lysophospholipase L2 (acyltransferase, 2-acyl-glycerophosphoglycerol, n-C18:1)
   2-Acyl-sn-glycero-3-phosphoglycerol (n-C18:1) + Phosphatidylglycerol (dioctadec-11-enoyl, n-C18:1) → Acyl phosphatidylglycerol (n-C18:1) + Glycerophosphoglycerol  (cytosol)
   Genes: pldB

84. Phosphatidylserine syntase (n-C18:1), EC 2.7.8.8
   CDP-1,2-dioctadec-11-enoylglycerol + L-Serine → CMP + H+ + Phosphatidylserine (dioctadec-11-enoyl, n-C18:1)  (cytosol)
   Genes: pssA

85. Phosphatidylserine decarboxylase (n-C18:1), EC 4.1.1.65
   H+ + Phosphatidylserine (dioctadec-11-enoyl, n-C18:1) → CO2 + Phosphatidylethanolamine (dioctadec-11-enoyl, n-C18:1)  (cytosol)
   Genes: psd

86. Cyclopropane fatty acid synthase (Phosphatidylethanolamine, n-C18:0), EC 2.1.1.79
   2 S-Adenosyl-L-methionine + Phosphatidylethanolamine (dioctadec-11-enoyl, n-C18:1) → 2 S-Adenosyl-L-homocysteine + Cyclopropane phosphatidylethanolamine (dioctadec-11,12-cyclo-anoyl, n-C18:0 cyclo) + 2 H+  (cytosol)
   Genes: cfa

87. Glycerol-3-phosphate acyltransferase (C12:0), EC 2.3.1.15
   Dodecanoyl-ACP (n-C12:0ACP) + Glycerol 3-phosphate → 1-dodecanoyl-sn-glycerol 3-phosphate + Acyl carrier protein  (cytosol)
   Genes: acpP and plsB

88. Glycerol-3-phosphate acyltransferase (C14:0), EC 2.3.1.15
   Glycerol 3-phosphate + Myristoyl-ACP (n-C14:0ACP) → 1-tetradecanoyl-sn-glycerol 3-phosphate + Acyl carrier protein  (cytosol)
   Genes: acpP and plsB

89. Glycerol-3-phosphate acyltransferase (C14:1), EC 2.3.1.15
   Glycerol 3-phosphate + Cis-tetradec-7-enoyl-[acyl-carrier protein] (n-C14:1) → 1-tetradec-7-enoyl-sn-glycerol 3-phosphate + Acyl carrier protein  (cytosol)
   Genes: acpP and plsB

90. Glycerol-3-phosphate acyltransferase (C16:0), EC 2.3.1.15
   Glycerol 3-phosphate + Palmitoyl-ACP (n-C16:0ACP) → 1-hexadecanoyl-sn-glycerol 3-phosphate + Acyl carrier protein  (cytosol)
   Genes: acpP and plsB

91. Glycerol-3-phosphate acyltransferase (C16:1), EC 2.3.1.15
   Glycerol 3-phosphate + Cis-hexadec-9-enoyl-[acyl-carrier protein] (n-C16:1) → 1-hexadec-9-enoyl-sn-glycerol 3-phosphate + Acyl carrier protein  (cytosol)
   Genes: acpP and plsB

92. Glycerol-3-phosphate acyltransferase (C18:0), EC 2.3.1.15
   Glycerol 3-phosphate + Octadecanoyl-ACP (n-C18:0ACP) → 1-octadecanoyl-sn-glycerol 3-phosphate + Acyl carrier protein  (cytosol)
   Genes: acpP and plsB

93. Glycerol-3-phosphate acyltransferase (C18:1), EC 2.3.1.15
   Glycerol 3-phosphate + Cis-octadec-11-enoyl-[acyl-carrier protein] (n-C18:1) → 1-octadec-11-enoyl-sn-glycerol 3-phosphate + Acyl carrier protein  (cytosol)
   Genes: acpP and plsB

94. Phosphatidylserine syntase (n-C14:0)
   CDP-1,2-ditetradecanoylglycerol + L-Serine → CMP + H+ + Phosphatidylserine (ditetradecanoyl, n-C14:0)  (cytosol)
   Genes: pssA

95. Phosphatidylserine decarboxylase (n-C14:0)
   H+ + Phosphatidylserine (ditetradecanoyl, n-C14:0) → CO2 + Phosphatidylethanolamine (ditetradecanoyl, n-C14:0)  (cytosol)
   Genes: psd

96. Lysophospholipase L2 (acyltransferase, 2-acyl-glycerophosphoglycerol, n-C12:0)
   2-Acyl-sn-glycero-3-phosphoglycerol (n-C12:0) + Phosphatidylglycerol (didodecanoyl, n-C12:0) → Acyl phosphatidylglycerol (n-C12:0) + Glycerophosphoglycerol  (cytosol)
   Genes: pldB

97. Phosphatidylserine syntase (n-C12:0), EC 2.7.8.8
   CDP-1,2-didodecanoylglycerol + L-Serine → CMP + H+ + Phosphatidylserine (didodecanoyl, n-C12:0)  (cytosol)
   Genes: pssA

98. Phosphatidylserine decarboxylase (n-C12:0), EC 4.1.1.65
   H+ + Phosphatidylserine (didodecanoyl, n-C12:0) → CO2 + Phosphatidylethanolamine (didodecanoyl, n-C12:0)  (cytosol)
   Genes: psd

99. Acylphosphatase (C12:0)
   Dodecanoly-phosphate (n-C12:0) + H2O → Dodecanoate (n-C12:0) + 2 H+ + Phosphate  (cytosol)
   Genes: yccX

100. 2-acyl-glycerophospho-ethanolamine acyltransferase (n-C12:0)
   2-Acyl-sn-glycero-3-phosphoethanolamine (n-C12:0) + ATP + Dodecanoate (n-C12:0) → AMP + Phosphatidylethanolamine (didodecanoyl, n-C12:0) + Diphosphate  (cytosol)
   Genes: aas

101. 2-acyl-glycerophospho-glycerol acyltransferase (n-C12:0)
   2-Acyl-sn-glycero-3-phosphoglycerol (n-C12:0) + ATP + Dodecanoate (n-C12:0) → AMP + Phosphatidylglycerol (didodecanoyl, n-C12:0) + Diphosphate  (cytosol)
   Genes: aas

102. Acyl-(acyl carrier protein):phosphate acyltransferase (C14:0)
   H+ + Myristoyl-ACP (n-C14:0ACP) + Phosphate → Acyl carrier protein + Tetradecanoyl-phosphate (n-C14:0)  (cytosol)
   Genes: acpP and plsX

103. Acylphosphatase (C14:0)
   H2O + Tetradecanoyl-phosphate (n-C14:0) → 2 H+ + Phosphate + Tetradecanoate (n-C14:0)  (cytosol)
   Genes: yccX

104. 2-acyl-glycerophospho-ethanolamine acyltransferase (n-C14:0)
   2-Acyl-sn-glycero-3-phosphoethanolamine (n-C14:0) + ATP + Tetradecanoate (n-C14:0) → AMP + Phosphatidylethanolamine (ditetradecanoyl, n-C14:0) + Diphosphate  (cytosol)
   Genes: aas

105. 2-acyl-glycerophospho-glycerol acyltransferase (n-C14:0)
   2-Acyl-sn-glycero-3-phosphoglycerol (n-C14:0) + ATP + Tetradecanoate (n-C14:0) → AMP + Phosphatidylglycerol (ditetradecanoyl, n-C14:0) + Diphosphate  (cytosol)
   Genes: aas

106. Acyl-(acyl carrier protein):phosphate acyltransferase (C14:1)
   H+ + Phosphate + Cis-tetradec-7-enoyl-[acyl-carrier protein] (n-C14:1) → Acyl carrier protein + Tetradecanoyl-phosphate (n-C14:1)  (cytosol)
   Genes: acpP and plsX

107. Acylphosphatase (C14:1)
   H2O + Tetradecanoyl-phosphate (n-C14:1) → 2 H+ + Phosphate + Tetradecenoate (n-C14:1)  (cytosol)
   Genes: yccX

108. 2-acyl-glycerophospho-ethanolamine acyltransferase (n-C14:1)
   2-Acyl-sn-glycero-3-phosphoethanolamine (n-C14:1) + ATP + Tetradecenoate (n-C14:1) → AMP + Phosphatidylethanolamine (ditetradec-7-enoyl, n-C14:1) + Diphosphate  (cytosol)
   Genes: aas

109. 2-acyl-glycerophospho-glycerol acyltransferase (n-C14:1)
   2-Acyl-sn-glycero-3-phosphoglycerol (n-C14:1) + ATP + Tetradecenoate (n-C14:1) → AMP + Phosphatidylglycerol (ditetradec-7-enoyl, n-C14:1) + Diphosphate  (cytosol)
   Genes: aas

110. Acyl-(acyl carrier protein):phosphate acyltransferase (C16:0)
   H+ + Palmitoyl-ACP (n-C16:0ACP) + Phosphate → Acyl carrier protein + Hexadecanoyl-phosphate (n-C16:0)  (cytosol)
   Genes: acpP and plsX

111. Acylphosphatase (C16:0)
   H2O + Hexadecanoyl-phosphate (n-C16:0) → 2 H+ + Hexadecanoate (n-C16:0) + Phosphate  (cytosol)
   Genes: yccX

112. 2-acyl-glycerophospho-ethanolamine acyltransferase (n-C16:0), EC 2.3.1.40
   2-Acyl-sn-glycero-3-phosphoethanolamine (n-C16:0) + ATP + Hexadecanoate (n-C16:0) → AMP + Phosphatidylethanolamine (dihexadecanoyl, n-C16:0) + Diphosphate  (cytosol)
   Genes: aas

113. 2-acyl-glycerophospho-glycerol acyltransferase (n-C16:0)
   2-Acyl-sn-glycero-3-phosphoglycerol (n-C16:0) + ATP + Hexadecanoate (n-C16:0) → AMP + Phosphatidylglycerol (dihexadecanoyl, n-C16:0) + Diphosphate  (cytosol)
   Genes: aas

114. Acyl-(acyl carrier protein):phosphate acyltransferase (C16:1)
   H+ + Cis-hexadec-9-enoyl-[acyl-carrier protein] (n-C16:1) + Phosphate → Acyl carrier protein + Hexadecanoyl-phosphate (n-C16:1)  (cytosol)
   Genes: acpP and plsX

115. Acylphosphatase (C16:1)
   H2O + Hexadecanoyl-phosphate (n-C16:1) → 2 H+ + Hexadecenoate (n-C16:1) + Phosphate  (cytosol)
   Genes: yccX

116. 2-acyl-glycerophospho-ethanolamine acyltransferase (n-C16:1)
   2-Acyl-sn-glycero-3-phosphoethanolamine (n-C16:1) + ATP + Hexadecenoate (n-C16:1) → AMP + Phosphatidylethanolamine (dihexadec-9enoyl, n-C16:1) + Diphosphate  (cytosol)
   Genes: aas

117. 2-acyl-glycerophospho-glycerol acyltransferase (n-C16:1)
   2-Acyl-sn-glycero-3-phosphoglycerol (n-C16:1) + ATP + Hexadecenoate (n-C16:1) → AMP + Phosphatidylglycerol (dihexadec-9-enoyl, n-C16:1) + Diphosphate  (cytosol)
   Genes: aas

118. Acyl-(acyl carrier protein):phosphate acyltransferase (C18:0)
   H+ + Octadecanoyl-ACP (n-C18:0ACP) + Phosphate → Acyl carrier protein + Octadecanoyl-phosphate (n-C18:0)  (cytosol)
   Genes: acpP and plsX

119. Acylphosphatase (C18:0)
   H2O + Octadecanoyl-phosphate (n-C18:0) → 2 H+ + Octadecanoate (n-C18:0) + Phosphate  (cytosol)
   Genes: yccX

120. 2-acyl-glycerophospho-ethanolamine acyltransferase (n-C18:0), EC 2.3.1.40
   2-Acyl-sn-glycero-3-phosphoethanolamine (n-C18:0) + ATP + Octadecanoate (n-C18:0) → AMP + Phosphatidylethanolamine (dioctadecanoyl, n-C18:0) + Diphosphate  (cytosol)
   Genes: aas

121. 2-acyl-glycerophospho-glycerol acyltransferase (n-C18:0)
   2-Acyl-sn-glycero-3-phosphoglycerol (n-C18:0) + ATP + Octadecanoate (n-C18:0) → AMP + Phosphatidylglycerol (dioctadecanoyl, n-C18:0) + Diphosphate  (cytosol)
   Genes: aas

122. Acyl-(acyl carrier protein):phosphate acyltransferase (C18:1)
   H+ + Cis-octadec-11-enoyl-[acyl-carrier protein] (n-C18:1) + Phosphate → Acyl carrier protein + Octadecanoyl-phosphate (n-C18:1)  (cytosol)
   Genes: acpP and plsX

123. Acylphosphatase (C18:1)
   H2O + Octadecanoyl-phosphate (n-C18:1) → 2 H+ + Octadecenoate (n-C18:1) + Phosphate  (cytosol)
   Genes: yccX

124. 2-acyl-glycerophospho-ethanolamine acyltransferase (n-C18:1)
   2-Acyl-sn-glycero-3-phosphoethanolamine (n-C18:1) + ATP + Octadecenoate (n-C18:1) → AMP + Phosphatidylethanolamine (dioctadec-11-enoyl, n-C18:1) + Diphosphate  (cytosol)
   Genes: aas

125. 2-acyl-glycerophospho-glycerol acyltransferase (n-C18:1)
   2-Acyl-sn-glycero-3-phosphoglycerol (n-C18:1) + ATP + Octadecenoate (n-C18:1) → AMP + Phosphatidylglycerol (dioctadec-11-enoyl, n-C18:1) + Diphosphate  (cytosol)
   Genes: aas